One subsystem of 1398.0 (lanl/friendlyNets), a genome-scale metabolic model of Heyndrickxia coagulans: 3 reactions and 3 genes.
The model file names no subsystems; reactions are grouped by the subsystem or pathway that their identifiers have in BiGG, VMH, KEGG or MetaCyc, so a group may be only a fragment of its pathway.

1. Sedoheptulose 1,7-bisphosphate D-glyceraldehyde-3-phosphate-lyase, EC 4.1.2.-, 4.1.2.13
   Sedoheptulose 1,7-bisphosphate <=> D-Erythrose4-phosphate + Glycerone-phosphate  (cytosol)
   Genes: QJE32138.1 or QJE32394.1

2. D-Fructose 6-phosphate:D-glyceraldehyde-3-phosphate glycolaldehyde transferase, EC 2.2.1.1
   D-fructose-6-phosphate + Glyceraldehyde3-phosphate <=> D-Xylulose5-phosphate + D-Erythrose4-phosphate  (cytosol)
   Genes: QJE33302.1

3. D-fructose-6-phosphate D-erythrose-4-phosphate-lyase (adding phosphate, acetyl-phosphate-forming), EC 4.1.2.22
   Phosphate + 6-O-phosphonato-beta-D-fructofuranose => H2O + Acetylphosphate + D-Erythrose4-phosphate  (cytosol)

Subsystem: Carbon fixation in photosynthetic organisms